Organism: Homo sapiens
Category: Metabolic

Description:
A triglyceride (TG, triacylglycerol, TAG, or triacylglyceride) is an ester derived from glycerol and three fatty acids. Triglycerides are the main constituents of body fat in humans and other animals, as well as vegetable fat. They are also present in the blood to enable the bidirectional transference of adipose fat and blood glucose from the liver, and are a major component of human skin oils. (Wikipedia) De novo biosynthesis of triglycerides is also known as the phosphatidic acid pathway, and it is mainly associated with the liver and adipose tissue. All membrane-localized enzymes are coloured dark green in the image. First, dihydroxyacetone phosphate (or glycerone phosphate) from glycolysis is used by the cytosolic enzyme glycerol-3-phosphate dehydrogenase [NAD(+)] to synthesize sn-glycerol 3-phosphate. Second, the mitochondrial outer membrane enzyme glycerol-3-phosphate acyltransferase esterifies an acyl-group to the sn-1 position of sn-glycerol 3-phosphate to form 1-acyl-sn-glycerol 3-phosphate (lysophosphatidic acid or LPA). The next three steps are localized to the endoplasmic reticulum membrane. The enzyme 1-acyl-sn-glycerol-3-phosphate acyltransferase converts LPA into phosphatidic acid (1,2-diacyl-sn-glycerol 3-phosphate) by esterifying an acyl-group to the sn-2 position of the glycerol backbone. Next, magnesium-dependent phosphatidate phosphatase catalyzes the conversion of phosphatidic acid into diacylglycerol. Last, the enzyme diacylglycerol O-acyltransferase synthesizes triacylglycerol from diacylglycerol and a fatty acyl-CoA.

Reactions:
1. NADH + Dihydroxyacetone phosphate + Hydrogen Ion => NAD + Glycerol 3-phosphate; catalysed by Glycerol-3-phosphate dehydrogenase [NAD(+)], cytoplasmic (GPD1)
2. Meadoyl-CoA + Glycerol 3-phosphate => Coenzyme A + LPA(20:3(5Z,8Z,11Z)/0:0); catalysed by Glycerol-3-phosphate acyltransferase 1, mitochondrial (GPAM)
3. Docosanoyl-CoA + LPA(20:3(5Z,8Z,11Z)/0:0) => Coenzyme A + PA(20:3(5Z,8Z,11Z)/22:0); catalysed by 1-acyl-sn-glycerol-3-phosphate acyltransferase alpha (AGPAT1)
4. Water + PA(20:3(5Z,8Z,11Z)/22:0) => Phosphate + DG(20:3(5Z,8Z,11Z)/22:0/0:0); catalysed by Phosphatidate phosphatase LPIN1 (LPIN1)
5. Docosahexaenoyl-CoA + DG(20:3(5Z,8Z,11Z)/22:0/0:0) => TG(20:3(5Z,8Z,11Z)/22:0/22:6(4Z,7Z,10Z,13Z,16Z,19Z)) + Coenzyme A; catalysed by Diacylglycerol O-acyltransferase 1 (DGAT1)

Linked pathways:
Glycolysis via Dihydroxyacetone phosphate

Proteins:
Glycerol-3-phosphate acyltransferase 1, mitochondrial (GPAM, Q9HCL2); Glycerol-3-phosphate dehydrogenase [NAD(+)], cytoplasmic (GPD1, P21695); 1-acyl-sn-glycerol-3-phosphate acyltransferase alpha (AGPAT1, Q99943); Diacylglycerol O-acyltransferase 1 (DGAT1, O75907); Phosphatidate phosphatase LPIN1 (LPIN1, Q14693)

Metabolites:
Coenzyme A; DG(20:3(5Z,8Z,11Z)/22:0/0:0); Dihydroxyacetone phosphate; Docosahexaenoyl-CoA; Docosanoyl-CoA; Glycerol 3-phosphate; Hydrogen Ion; LPA(20:3(5Z,8Z,11Z)/0:0); Meadoyl-CoA; NAD; NADH; PA(20:3(5Z,8Z,11Z)/22:0); Phosphate; TG(20:3(5Z,8Z,11Z)/22:0/22:6(4Z,7Z,10Z,13Z,16Z,19Z)); Water

References:
PMID 18238778, PMID 21873652, PMID 16214399, PMID 8944226, PMID 24549054, PMID 7772607, PMID 14702039, PMID 17974005

Pathway: De Novo Triacylglycerol Biosynthesis TG(20:3(5Z,8Z,11Z)/22:0/22:6(4Z,7Z,10Z,13Z,16Z,19Z)) (SMP0023083, PW023958)